One subsystem of AGORA2 Proteus mirabilis WGLW4, a genome-scale metabolic model of Proteus mirabilis WGLW4, version 2.01: 11 reactions and 19 genes.
Reactions are grouped by the subsystem they have in other AGORA2 strains.

1. Alanyl Aminopeptidase (Cys-Gly), EC 3.4.11.1, 3.4.11.2, 3.4.11.23, 3.4.13.-, 3.4.13.18
   L-cysteinylglycine + H2O → L-cysteine + Glycine  (cytoplasm)
   Genes: HMPREF1310_RS10865 or HMPREF1310_RS04205 or HMPREF1310_RS16865 or HMPREF1310_RS12055 or HMPREF1310_RS13670 or HMPREF1310_RS09955 or HMPREF1310_RS06455 or HMPREF1310_RS09955
   Rhea 28786; KEGG R00899; MetaNetX MNXR95828

2. Gamma-Glutamylcysteine Synthetase, EC 6.3.2.2
   ATP + L-cysteine + L-glutamate → ADP + gamma-L-Glutamyl-L-cysteine + H+ + phosphate  (cytoplasm)
   Genes: HMPREF1310_RS13575 or WP_004252262.1
   Rhea 13288; KEGG R00894; MetaNetX MNXR100074

3. Glutathione Synthetase, EC 6.3.2.3
   ATP + gamma-L-Glutamyl-L-cysteine + Glycine → ADP + Reduced glutathione + H+ + phosphate  (cytoplasm)
   Genes: HMPREF1310_RS13790
   Rhea 13560; KEGG R00497; MetaNetX MNXR100450

4. glutathione disulfide reductase, EC 1.8.1.7
   2 Reduced glutathione + NADP+ ⇌ Oxidized glutathione + H+ + NADPH  (cytoplasm)
   Genes: HMPREF1310_RS02260
   MetaNetX MNXR2826

5. Glutathione:poly(4-glutamyl-cysteinyl)glycine 4-glutamylcysteinyltransferase
   (gamma-Glutamylcysteine)n-glycine + Reduced glutathione ⇌ [Glu(-Cys)]n+1-Gly + Glycine  (cytoplasm)
   Genes: WP_004252590.1

6. (5-L-Glutamyl)-L-Amino-Acid 5-Glutamyltransferase (Cyclizing), EC 2.3.2.4
   gamma-L-Glutamyl-L-cysteine → 5-oxoprolinate + L-cysteine  (cytoplasm)
   Genes: WP_004246264.1
   KEGG R02743; MetaNetX MNXR105350

7. 5-Oxoproline Amidohydrolase (ATP-Hydrolysing) (Ir), EC 3.5.2.9
   5-oxoprolinate + ATP + 2 H2O → ADP + L-glutamate + H+ + phosphate  (cytoplasm)
   Genes: HMPREF1310_RS05155 or WP_004250334.1
   MetaNetX MNXR33124

8. (5-Glutamyl)-peptide:amino-acid 5-glutamyltransferase, EC 2.3.2.2
   L-3-Cyanoalanine + L-glutamate + H+ ⇌ gamma-Glutamyl-beta-cyanoalanine + H2O  (cytoplasm)
   Genes: HMPREF1310_RS15485
   MetaNetX MNXR74185

9. (5-Glutamyl)-peptide:amino-acid 5-glutamyltransferase, EC 2.3.2.2
   L-3-Cyanoalanine + L-glutamate + 2 H+ → gamma-Glutamyl-3-aminopropiononitrile + CO2 + H2O  (cytoplasm)
   Genes: HMPREF1310_RS15485
   MetaNetX MNXR79647

10. Gamma-glutamyltransferase, EC 2.3.2.2
   L-cysteinylglycine + L-glutamate → Reduced glutathione + H2O  (cytoplasm)
   Genes: HMPREF1310_RS15485
   MetaNetX MNXR31648

11. trypanothione:hydroperoxide oxidoreductase
   N1,N8-Bis(glutathionyl)spermidine + Hydroperoxide ⇌ H2O + ROH + Trypanothione disulfide  (cytoplasm)
   Genes: WP_004243417.1 or WP_004247207.1 or WP_004246759.1

Subsystem: Glutathione metabolism